Cardiolipin Biosynthesis CL(a-13:0/18:2(9Z,11Z)/i-14:0/i-22:0) (SMP0043481, PW044385)

Organism: Homo sapiens
Category: Disease

Description
Cardiolipin (CL) is an important component of the inner mitochondrial membrane where it constitutes about 20% of the total lipid composition. It is essential for the optimal function of numerous enzymes that are involved in mitochondrial energy metabolism. (Wikipedia) Cardiolipin biosynthesis occurs mainly in the mitochondria, but there also exists an alternative synthesis route for CDP-diacylglycerol that takes place in the endoplasmic reticulum. This second route may supplement this pathway. All membrane-localized enzymes are coloured dark green in the image. First, dihydroxyacetone phosphate (or glycerone phosphate) from glycolysis is used by the cytosolic enzyme glycerol-3-phosphate dehydrogenase [NAD(+)] to synthesize sn-glycerol 3-phosphate. Second, the mitochondrial outer membrane enzyme glycerol-3-phosphate acyltransferase esterifies an acyl-group to the sn-1 position of sn-glycerol 3-phosphate to form 1-acyl-sn-glycerol 3-phosphate (lysophosphatidic acid or LPA). Third, the enzyme 1-acyl-sn-glycerol-3-phosphate acyltransferase converts LPA into phosphatidic acid (PA or 1,2-diacyl-sn-glycerol 3-phosphate) by esterifying an acyl-group to the sn-2 position of the glycerol backbone. PA is then transferred to the inner mitochondrial membrane to continue cardiolipin synthesis. Fourth, magnesium-dependent phosphatidate cytidylyltransferase catalyzes the conversion of PA into CDP-diacylglycerol. Fifth, CDP-diacylglycerol--glycerol-3-phosphate 3-phosphatidyltransferase synthesizes phosphatidylglycerophosphate (PGP). Sixth, phosphatidylglycerophosphatase and protein-tyrosine phosphatase dephosphorylates PGP to form phosphatidylglycerol (PG). Last, cardiolipin synthase catalyzes the synthesis of cardiolipin by transferring a phosphatidyl group from a second CDP-diacylglycerol to PG. It requires a divalent metal cation cofactor. Newly synthesized cardiolipins undergo remodeling, a process carried out by the enzyme tafazzin. A mutated tafazzin gene disrupts this post-synthetic remodeling and causes Barth syndrome (BTHS), an X-linked human disease (PMID: 16973164). BTHS patients seem to lack acyl specificity and consequently, many potential cardiolipin species can exist (PMID: 16226238).

Steps
1. NADH + Dihydroxyacetone phosphate + Hydrogen Ion => NAD + Glycerol 3-phosphate; catalyst: Glycerol-3-phosphate dehydrogenase [NAD(+)], cytoplasmic (GPD1)
2. Anteisotridecanoyl-CoA + Glycerol 3-phosphate => Coenzyme A + LPA(a-13:0/0:0); catalyst: Glycerol-3-phosphate acyltransferase 1, mitochondrial (GPAM)
3. LPA(a-13:0/0:0) + (9Z,11Z)-Octadecadienoyl-CoA => Coenzyme A + PA(a-13:0/18:2(9Z,11Z)); catalyst: 1-acyl-sn-glycerol-3-phosphate acyltransferase epsilon (AGPAT5)
4. Cytidine triphosphate + PA(a-13:0/18:2(9Z,11Z)) => CDP-DG(a-13:0/18:2(9Z,11Z)) + Pyrophosphate; catalyst: Phosphatidate cytidylyltransferase 2 (CDS2); EC 2.7.7.41
5. CDP-DG(a-13:0/18:2(9Z,11Z)) + Glycerol 3-phosphate => Cytidine monophosphate + PGP(a-13:0/18:2(9Z,11Z)); catalyst: CDP-diacylglycerol--glycerol-3-phosphate 3-phosphatidyltransferase, mitochondrial (PGS1); EC 2.7.8.5
6. Water + PGP(a-13:0/18:2(9Z,11Z)) => PG(a-13:0/18:2(9Z,11Z)) + Phosphate; catalyst: Phosphatidylglycerophosphatase and protein-tyrosine phosphatase 1 (PTPMT1)
7. PG(a-13:0/18:2(9Z,11Z)) + CDP-DG(i-14:0/i-22:0) => Cytidine monophosphate + CL(a-13:0/18:2(9Z,11Z)/i-14:0/i-22:0); catalyst: Cardiolipin synthase (CRLS1)

Linked pathways
Glycolysis via Dihydroxyacetone phosphate

Proteins
Phosphatidate cytidylyltransferase 2 (CDS2, O95674); Cardiolipin synthase (CRLS1, Q9UJA2); CDP-diacylglycerol--glycerol-3-phosphate 3-phosphatidyltransferase, mitochondrial (PGS1, Q32NB8); Glycerol-3-phosphate acyltransferase 1, mitochondrial (GPAM, Q9HCL2); Glycerol-3-phosphate dehydrogenase [NAD(+)], cytoplasmic (GPD1, P21695); Phosphatidylglycerophosphatase and protein-tyrosine phosphatase 1 (PTPMT1, Q8WUK0); 1-acyl-sn-glycerol-3-phosphate acyltransferase epsilon (AGPAT5, Q9NUQ2)

Metabolites
(9Z,11Z)-Octadecadienoyl-CoA; Anteisotridecanoyl-CoA; CDP-DG(a-13:0/18:2(9Z,11Z)); CDP-DG(i-14:0/i-22:0); CL(a-13:0/18:2(9Z,11Z)/i-14:0/i-22:0); Coenzyme A; Cytidine monophosphate; Cytidine triphosphate; Dihydroxyacetone phosphate; Glycerol 3-phosphate; Hydrogen Ion; LPA(a-13:0/0:0); NAD; NADH; PA(a-13:0/18:2(9Z,11Z)); PG(a-13:0/18:2(9Z,11Z)); PGP(a-13:0/18:2(9Z,11Z)); Phosphate; Pyrophosphate; Water

References
PMID 16678169, PMID 21173190, PMID 22409430, PMID 18238778, PMID 16460752, PMID 24549054, PMID 7772607, PMID 14702039, PMID 17974005